ECOR38_model (tsuruubi/ECORMA): Alanine and Aspartate Metabolism
Organism: an organism or community that the file does not name
9 reactions and 15 genes.
The model file names no subsystems; reactions are grouped by the subsystem or pathway that their identifiers have in BiGG, VMH, KEGG or MetaCyc, so a group may be only a fragment of its pathway.

1. Alanine racemase, EC 5.1.1.1
   L-Alanine <-> D-Alanine  (cytosol)
   Genes: ECOR38_cds_1734 or ECOR38_cds_2382 or ECOR38_cds_4839

2. D-Amino acid dehydrogenase, EC 1.4.99.1
   D-Alanine + Flavin adenine dinucleotide oxidized + H2O -> Flavin adenine dinucleotide reduced + Ammonium + Pyruvate  (cytosol)
   Genes: ECOR38_cds_4838

3. L-alanine transaminase, EC 2.6.1.2
   2-Oxoglutarate + L-Alanine <-> L-Glutamate + Pyruvate  (cytosol)
   Genes: ECOR38_cds_2533 or ECOR38_cds_3961

4. Aspartate transaminase, EC 2.6.1.1
   2-Oxoglutarate + L-Aspartate <-> L-Glutamate + Oxaloacetate  (cytosol)
   Genes: ECOR38_cds_0632 or ECOR38_cds_0797 or ECOR38_cds_1735

5. L-asparaginase, EC 3.5.1.1, 3.5.1.38, 3.5.5.4
   L-Asparagine + H2O -> L-Aspartate + Ammonium  (periplasm)
   Genes: ECOR38_cds_4746

6. L-asparaginase, EC 3.5.1.1, 3.5.1.38, 3.5.5.4
   L-Asparagine + H2O -> L-Aspartate + Ammonium  (cytosol)
   Genes: ECOR38_cds_0255 or ECOR38_cds_2221

7. Asparagine synthase (glutamine-hydrolysing), EC 6.3.5.4
   L-Aspartate + ATP + L-Glutamine + H2O -> AMP + L-Asparagine + L-Glutamate + H+ + Diphosphate  (cytosol)
   Genes: ECOR38_cds_0739

8. Asparagine synthetase, EC 6.3.1.1, 6.3.5.4
   L-Aspartate + ATP + Ammonium -> AMP + L-Asparagine + H+ + Diphosphate  (cytosol)
   Genes: ECOR38_cds_0739 or ECOR38_cds_3338

9. L-aspartase, EC 4.3.1.1
   L-Aspartate -> Fumarate + Ammonium  (cytosol)
   Genes: ECOR38_cds_1170

Genes: ECOR38_cds_1734, ECOR38_cds_2382, ECOR38_cds_4839, ECOR38_cds_2533, ECOR38_cds_3961, ECOR38_cds_0255, ECOR38_cds_2221, ECOR38_cds_4746, ECOR38_cds_0739, ECOR38_cds_3338, ECOR38_cds_1170, ECOR38_cds_0632, ECOR38_cds_0797, ECOR38_cds_1735, ECOR38_cds_4838